Pathway: Purine metabolism - Moraxella sp. K23
KEGG pathway morx00230
Organism: Moraxella sp. K23 (Prokaryotes > Bacteria > other Gammaproteobacteria > Moraxella)
Genes are placed on KEGG's reference pathway by orthology. The organism may not use every step.
Only part of this genome's gene assignments is listed here.
Class: Metabolism > Nucleotide metabolism

[De novo purine biosynthesis, PRPP + glutamine => IMP (module M00048, complete in this genome)]
1) 5-Phospho-alpha-D-ribose 1-diphosphate + L-Glutamine => 5-Phosphoribosylamine. 5-Phosphoribosylamine + Diphosphate + L-Glutamate <=> L-Glutamine + 5-Phospho-alpha-D-ribose 1-diphosphate + H2O (R01072, EC 2.4.2.14). Catalysed by amidophosphoribosyltransferase: purF (MOXK23_10070).
2) 5-Phosphoribosylamine => 5'-Phosphoribosylglycinamide. ATP + 5-Phosphoribosylamine + Glycine <=> ADP + Orthophosphate + 5'-Phosphoribosylglycinamide (R04144, EC 6.3.4.13). Catalysed by phosphoribosylamine---glycine ligase: purD (MOXK23_10520).
3) 5'-Phosphoribosylglycinamide => 5'-Phosphoribosyl-N-formylglycinamide. 10-Formyltetrahydrofolate + 5'-Phosphoribosylglycinamide <=> Tetrahydrofolate + 5'-Phosphoribosyl-N-formylglycinamide (R04325, EC 2.1.2.2). Catalysed by phosphoribosylglycinamide formyltransferase 1: purN (MOXK23_04110).
4) 5'-Phosphoribosyl-N-formylglycinamide => 2-(Formamido)-N1-(5'-phosphoribosyl)acetamidine. ATP + 5'-Phosphoribosyl-N-formylglycinamide + L-Glutamine + H2O <=> ADP + Orthophosphate + 2-(Formamido)-N1-(5'-phosphoribosyl)acetamidine + L-Glutamate (R04463, EC 6.3.5.3). Catalysed by phosphoribosylformylglycinamidine synthase: purL (MOXK23_01260).
5) 2-(Formamido)-N1-(5'-phosphoribosyl)acetamidine => Aminoimidazole ribotide. ATP + 2-(Formamido)-N1-(5'-phosphoribosyl)acetamidine <=> ADP + Orthophosphate + Aminoimidazole ribotide (R04208, EC 6.3.3.1). Catalysed by phosphoribosylformylglycinamidine cyclo-ligase: purM (MOXK23_04120).
6) Aminoimidazole ribotide => 5-Carboxyamino-1-(5-phospho-D-ribosyl)imidazole. Reaction R07404.
7) 5-Carboxyamino-1-(5-phospho-D-ribosyl)imidazole <=> 1-(5-Phospho-D-ribosyl)-5-amino-4-imidazolecarboxylate (R07405, EC 5.4.99.18). Catalysed by 5-(carboxyamino)imidazole ribonucleotide mutase: purE (MOXK23_16120).
8) 1-(5-Phospho-D-ribosyl)-5-amino-4-imidazolecarboxylate <=> 1-(5'-Phosphoribosyl)-5-amino-4-(N-succinocarboxamide)-imidazole. Reaction R04591.
9) 1-(5'-Phosphoribosyl)-5-amino-4-(N-succinocarboxamide)-imidazole <=> 1-(5'-Phosphoribosyl)-5-amino-4-imidazolecarboxamide. 1-(5'-Phosphoribosyl)-5-amino-4-(N-succinocarboxamide)-imidazole <=> Fumarate + 1-(5'-Phosphoribosyl)-5-amino-4-imidazolecarboxamide (R04559, EC 4.3.2.2). Catalysed by adenylosuccinate lyase: purB (MOXK23_07530).
10) 1-(5'-Phosphoribosyl)-5-amino-4-imidazolecarboxamide => 1-(5'-Phosphoribosyl)-5-formamido-4-imidazolecarboxamide. 10-Formyltetrahydrofolate + 1-(5'-Phosphoribosyl)-5-amino-4-imidazolecarboxamide <=> Tetrahydrofolate + 1-(5'-Phosphoribosyl)-5-formamido-4-imidazolecarboxamide (R04560, EC 2.1.2.3). Catalysed by phosphoribosylaminoimidazolecarboxamide formyltransferase / IMP cyclohydrolase: purH (MOXK23_11510).
11) 1-(5'-Phosphoribosyl)-5-formamido-4-imidazolecarboxamide <=> IMP. IMP + H2O <=> 1-(5'-Phosphoribosyl)-5-formamido-4-imidazolecarboxamide (R01127, EC 3.5.4.10). Catalysed by phosphoribosylaminoimidazolecarboxamide formyltransferase / IMP cyclohydrolase: purH.

[Guanine ribonucleotide biosynthesis, IMP => GDP,GTP (module M00050, complete in this genome)]
1) IMP => Xanthosine 5'-phosphate. IMP + NAD+ + H2O <=> Xanthosine 5'-phosphate + NADH + H+ (R01130, EC 1.1.1.205). Catalysed by IMP dehydrogenase: guaB (MOXK23_10670).
2) Xanthosine 5'-phosphate => GMP. ATP + Xanthosine 5'-phosphate + Ammonia <=> AMP + Diphosphate + GMP (R01230, EC 6.3.5.2). Catalysed by GMP synthase (glutamine-hydrolysing): guaA (MOXK23_00070). Alternatively: ATP + Xanthosine 5'-phosphate + L-Glutamine + H2O <=> AMP + Diphosphate + GMP + L-Glutamate (R01231, EC 6.3.5.2). Catalysed by GMP synthase (glutamine-hydrolysing): guaA.
3) GMP <=> GDP. ATP + GMP <=> ADP + GDP (R00332, EC 2.7.4.8). Catalysed by guanylate kinase: gmk (MOXK23_12470).
4) GDP <=> GTP. ATP + GDP <=> ADP + GTP (R00330, EC 2.7.4.6). Catalysed by nucleoside-diphosphate kinase: ndk (MOXK23_15080).

[Deoxyribonucleotide biosynthesis, ADP/GDP/CDP/UDP => dATP/dGTP/dCTP/dUTP (module M00053, complete in this genome)]
1) ADP => dADP. dADP + Thioredoxin disulfide + H2O <=> Thioredoxin + ADP (R02017, EC 1.17.4.1). Catalysed by ribonucleoside-diphosphate reductase alpha chain: nrdA (MOXK23_07080); ribonucleoside-diphosphate reductase beta chain: nrdB (MOXK23_07340).
2) dADP <=> dATP. ATP + dADP <=> ADP + dATP (R01137, EC 2.7.4.6). Catalysed by nucleoside-diphosphate kinase: ndk.
3) New starting compound: GDP => dGDP. dGDP + Thioredoxin disulfide + H2O <=> GDP + Thioredoxin (R02019, EC 1.17.4.1). Catalysed by ribonucleoside-diphosphate reductase alpha chain: nrdA; ribonucleoside-diphosphate reductase beta chain: nrdB.
4) dGDP <=> dGTP. ATP + dGDP <=> ADP + dGTP (R01857, EC 2.7.4.6). Catalysed by nucleoside-diphosphate kinase: ndk.
5) New starting compound: CDP => dCDP. dCDP + Thioredoxin disulfide + H2O <=> Thioredoxin + CDP (R02024, EC 1.17.4.1). Catalysed by ribonucleoside-diphosphate reductase alpha chain: nrdA; ribonucleoside-diphosphate reductase beta chain: nrdB.
6) dCDP => dCTP. ATP + dCDP <=> ADP + dCTP (R02326, EC 2.7.4.6). Catalysed by nucleoside-diphosphate kinase: ndk.
7) New starting compound: UDP => dUDP. dUDP + Thioredoxin disulfide + H2O <=> Thioredoxin + UDP (R02018, EC 1.17.4.1). Catalysed by ribonucleoside-diphosphate reductase alpha chain: nrdA; ribonucleoside-diphosphate reductase beta chain: nrdB.
8) dUDP => dUTP. ATP + dUDP <=> ADP + dUTP (R02331, EC 2.7.4.6). Catalysed by nucleoside-diphosphate kinase: ndk.

[Adenine ribonucleotide biosynthesis, IMP => ADP,ATP (module M00049, complete in this genome)]
1) IMP => N6-(1,2-Dicarboxyethyl)-AMP. Reaction R01135.
2) N6-(1,2-Dicarboxyethyl)-AMP => AMP. N6-(1,2-Dicarboxyethyl)-AMP <=> Fumarate + AMP (R01083, EC 4.3.2.2). Catalysed by adenylosuccinate lyase: purB.
3) AMP <=> ADP. ATP + AMP <=> 2 ADP (R00127, EC 2.7.4.3). Catalysed by adenylate kinase: adk (MOXK23_07950).
4) ADP <=> ATP. ATP + NDP <=> ADP + Nucleoside triphosphate (R00331, EC 2.7.4.6). Catalysed by nucleoside-diphosphate kinase: ndk.

[Adenine ribonucleotide degradation, AMP => Urate (module M00958, partly present)]
1) AMP => IMP. Reaction R00181.
2) IMP => Inosine. IMP + H2O <=> Inosine + Orthophosphate (R01126, EC 3.1.3.5). Catalysed by 5'-nucleotidase / UDP-sugar diphosphatase: nadN (MOXK23_19370).
3) From the substrate of step 1: AMP => Adenosine. AMP + H2O <=> Adenosine + Orthophosphate (R00183, EC 3.1.3.5). Catalysed by 5'-nucleotidase / UDP-sugar diphosphatase: nadN.
4) Adenosine => Inosine. Adenosine + H2O <=> Inosine + Ammonia (R01560, EC 3.5.4.4). Catalysed by purine-nucleoside/S-methyl-5'-thioadenosine phosphorylase / adenosine deaminase: pgeF (MOXK23_10460).
5) Inosine <=> Hypoxanthine. Inosine + Orthophosphate <=> Hypoxanthine + alpha-D-Ribose 1-phosphate (R01863, EC 2.4.2.1). Catalysed by purine-nucleoside/S-methyl-5'-thioadenosine phosphorylase / adenosine deaminase: pgeF.
6) Hypoxanthine => Xanthine. Hypoxanthine + NAD+ + H2O <=> Xanthine + NADH + H+ (R01768, EC 1.17.1.4). Catalysed by xanthine dehydrogenase YagS FAD-binding subunit: MOXK23_01050; xanthine dehydrogenase large subunit: xdhB (MOXK23_22090).
7) Xanthine => Urate. Xanthine + NAD+ + H2O <=> Urate + NADH + H+ (R02103, EC 1.17.1.4). Catalysed by xanthine dehydrogenase YagS FAD-binding subunit: MOXK23_01050; xanthine dehydrogenase large subunit: xdhB.

[Guanine ribonucleotide degradation, GMP => Urate (module M00959, partly present)]
1) GMP => Guanosine. GMP + H2O <=> Guanosine + Orthophosphate (R01227, EC 3.1.3.5). Catalysed by 5'-nucleotidase / UDP-sugar diphosphatase: nadN.
2) Guanosine <=> Guanine. Guanosine + Orthophosphate <=> Guanine + alpha-D-Ribose 1-phosphate (R02147, EC 2.4.2.1). Catalysed by purine-nucleoside/S-methyl-5'-thioadenosine phosphorylase / adenosine deaminase: pgeF.
3) Guanine => Xanthine. Reaction R01676.
4) Xanthine => Urate. Reaction R02103 (MOXK23_01050, xdhB), as in step 7 of module M00958.

[Further reactions]
- Urate => 5-Hydroxyisourate. Urate + NADH + H+ + Oxygen <=> 5-Hydroxyisourate + NAD+ + H2O (R09514, EC 1.14.13.113). Catalysed by FAD-dependent urate hydroxylase: hpxO (MOXK23_22070).
- 5-Hydroxyisourate => 5-Hydroxy-2-oxo-4-ureido-2,5-dihydro-1H-imidazole-5-carboxylate. 5-Hydroxyisourate + H2O <=> 5-Hydroxy-2-oxo-4-ureido-2,5-dihydro-1H-imidazole-5-carboxylate (R06601, EC 3.5.2.17). Catalysed by 5-hydroxyisourate hydrolase: uraH (MOXK23_22050).
- (S)-Allantoin <=> Allantoate. (S)-Allantoin + H2O <=> Allantoate (R02425, EC 3.5.2.5). Catalysed by allantoinase: puuE (MOXK23_22510).
- dAMP <=> dADP. ATP + dAMP <=> ADP + dADP (R01547, EC 2.7.4.3). Catalysed by adenylate kinase: adk.
- dAMP <=> Deoxyadenosine. dAMP + H2O <=> Deoxyadenosine + Orthophosphate (R02088, EC 3.1.3.5). Catalysed by 5'-nucleotidase / UDP-sugar diphosphatase: nadN.
- Adenosine <=> Adenine. Adenosine + Orthophosphate <=> Adenine + alpha-D-Ribose 1-phosphate (R01561, EC 2.4.2.1). Catalysed by purine-nucleoside/S-methyl-5'-thioadenosine phosphorylase / adenosine deaminase: pgeF.
- Xanthosine 5'-phosphate => Xanthosine. Xanthosine 5'-phosphate + H2O <=> Xanthosine + Orthophosphate (R02719, EC 3.1.3.5). Catalysed by 5'-nucleotidase / UDP-sugar diphosphatase: nadN.
- (S)-Allantoin <=> (R)(-)-Allantoin (R03925, EC 5.1.99.3). Catalysed by allantoin racemase: MOXK23_22490.
- Urea => HCO3- + Ammonia. Urea + 2 H2O <=> HCO3- + 2 Ammonia (R13420, EC 3.5.1.5). Catalysed by urease subunit alpha: ureC (MOXK23_19530); urease subunit gamma: ureA (MOXK23_19540).
- ATP => AMP. ATP + H2O <=> AMP + Diphosphate (R00087, EC 3.6.1.9). Catalysed by nucleoside triphosphate diphosphatase: mazG (MOXK23_20390).
- 3',5'-Cyclic AMP => AMP. 3',5'-Cyclic AMP + H2O <=> AMP (R00191, EC 3.1.4.53). Catalysed by 3',5'-cyclic-AMP phosphodiesterase: cpdA (MOXK23_00330).
- dGTP => dGMP. dGTP + H2O <=> dGMP + Diphosphate (R01855, EC 3.6.1.-). Catalysed by XTP/dITP diphosphohydrolase: rdgB (MOXK23_17630).
- dGMP <=> Deoxyguanosine. dGMP + H2O <=> Deoxyguanosine + Orthophosphate (R01968, EC 3.1.3.5). Catalysed by 5'-nucleotidase / UDP-sugar diphosphatase: nadN.
- dGMP <=> dGDP. ATP + dGMP <=> ADP + dGDP (R02090, EC 2.7.4.8). Catalysed by guanylate kinase: gmk.
- N6-Succino-2-amino-2'-deoxyadenylate => dZMP. N6-Succino-2-amino-2'-deoxyadenylate <=> dZMP + Fumarate (R12851, EC 4.3.2.2). Catalysed by adenylosuccinate lyase: purB.
- dZMP => dZDP. dZMP + ATP <=> dZDP + ADP (R12852, EC 2.7.4.8). Catalysed by guanylate kinase: gmk.
- dZDP => dZTP. dZDP + ATP <=> dZTP + ADP (R12853, EC 2.7.4.6). Catalysed by nucleoside-diphosphate kinase: ndk.
- GTP => GMP. GTP + H2O <=> GMP + Diphosphate (R00426, EC 3.6.1.9). Catalysed by nucleoside triphosphate diphosphatase: mazG.
- Guanosine 3'-diphosphate 5'-triphosphate <=> Guanosine 3',5'-bis(diphosphate). Guanosine 3'-diphosphate 5'-triphosphate + H2O <=> Guanosine 3',5'-bis(diphosphate) + Orthophosphate (R03409, EC 3.6.1.11, 3.6.1.40). Catalysed by exopolyphosphatase / guanosine-5'-triphosphate,3'-diphosphate pyrophosphatase: ppx (MOXK23_02000).
- IDP <=> ITP. ATP + IDP <=> ADP + ITP (R00722, EC 2.7.4.6). Catalysed by nucleoside-diphosphate kinase: ndk.
- ITP => IMP. ITP + H2O <=> IMP + Diphosphate (R00720, EC 3.6.1.66). Catalysed by XTP/dITP diphosphohydrolase: rdgB; nucleoside triphosphate diphosphatase: mazG.
- XTP => Xanthosine 5'-phosphate. XTP + H2O <=> Xanthosine 5'-phosphate + Diphosphate (R02720, EC 3.6.1.66). Catalysed by XTP/dITP diphosphohydrolase: rdgB.
- dIDP <=> dITP. ATP + dIDP <=> ADP + dITP (R03530, EC 2.7.4.6). Catalysed by nucleoside-diphosphate kinase: ndk.
- dITP => 2'-Deoxyinosine 5'-phosphate. dITP + H2O <=> 2'-Deoxyinosine 5'-phosphate + Diphosphate (R03531, EC 3.6.1.66). Catalysed by XTP/dITP diphosphohydrolase: rdgB.
- Sulfate => Adenylyl sulfate. ATP + Sulfate <=> Diphosphate + Adenylyl sulfate (R00529, EC 2.7.7.4). Catalysed by sulfate adenylyltransferase: sat (MOXK23_08900).

[Modules complete in this genome]
- De novo purine biosynthesis, PRPP + glutamine => IMP (M00048)
- Adenine ribonucleotide biosynthesis, IMP => ADP,ATP (M00049)
- Guanine ribonucleotide biosynthesis, IMP => GDP,GTP (M00050)
- Deoxyribonucleotide biosynthesis, ADP/GDP/CDP/UDP => dATP/dGTP/dCTP/dUTP (M00053)
